SRR9205553.asm1 (Gibbons-Lab/2021_microbiome_course_data): Iron uptake and metabolism
Organism: an organism or community that the file does not name
8 reactions and 3 genes.
The model file names no subsystems; reactions are grouped by the subsystem or pathway that their identifiers have in BiGG, VMH, KEGG or MetaCyc, so a group may be only a fragment of its pathway.

1. Carboxymycobactin secretion  to periplasm
   Carboxymycobactin T (R=8 carbon, final carbon is carboxyl group) [cytosol] + H+ [periplasm] → Carboxymycobactin T (R=8 carbon, final carbon is carboxyl group) [periplasm] + H+ [cytosol]

2. Carboxymycobactin secretion  to extracellular
   Carboxymycobactin T (R=8 carbon, final carbon is carboxyl group) [periplasm] + H+ [periplasm] → Carboxymycobactin T (R=8 carbon, final carbon is carboxyl group) [extracellular space] + H+ [cytosol]

3. Iron transport from ferric dicitrate via ABC system  periplasm
   ATP [cytosol] + Fe(III)dicitrate [periplasm] + H2O [cytosol] → ADP [cytosol] + Fe(III)dicitrate [cytosol] + H+ [cytosol] + Phosphate [cytosol]
   Genes: k141_115_14 and k141_94_1

4. Ferric dicitrate chelation
   2 Citrate + Iron (Fe3+) ⇌ Fe(III)dicitrate  (cytosol)
   Genes: none (spontaneous)

5. Ferrypioverdine  Pputida specific  Ton dependent transport
   Ferrypyoverdine P putida KT2440 specific [extracellular space] + H+ [periplasm] → Ferrypyoverdine P putida KT2440 specific [periplasm] + H+ [cytosol]

6. Ferrypyoverdine  dissociation reduction  Pputida specific
   2 Ferrypyoverdine P putida KT2440 specific + Reduced pyrroloquinoline-quinone ⇌ 2 Fe2+ + 2 H+ + Pyrroloquinoline-quinone + 2 Pyoverdine P putida specific  (periplasm)

7. Pyoverdine export system
   ATP [cytosol] + H2O [cytosol] + Pyoverdine P putida specific [periplasm] → ADP [cytosol] + H+ [cytosol] + Phosphate [cytosol] + Pyoverdine P putida specific [extracellular space]
   Genes: k141_89_341

8. Ferripyoverdine complex formation  P putida KT2440 specific
   Iron (Fe3+) + Pyoverdine P putida specific ⇌ Ferrypyoverdine P putida KT2440 specific  (extracellular space)
   Genes: none (spontaneous)

Genes: k141_115_14, k141_94_1, k141_89_341